Nitrogen metabolism in an organism or community that the file does not name
Subsystem of P1_A10 (Mvgnu/glyclact), a genome-scale metabolic model of an organism or community that the file does not name. It holds 17 reactions and 15 genes.
The model file names no subsystems; reactions are grouped by the subsystem or pathway that their identifiers have in BiGG, VMH, KEGG or MetaCyc, so a group may be only a fragment of its pathway.

1. 4-(2-Aminoethyl)-1,2-benzenediol:oxygen oxidoreductase(deaminating)(flavin-containing), EC 1.4.3.21, 1.4.3.4, 1.4.9.2, 1.4.99.4
   Dopamine + H2O + O2 -> 3,4-Dihydroxyphenylacetaldehyde + Hydrogen peroxide + Ammonium  (periplasm)
   Genes: BGGIACJH_00322
   Rhea 27946, 27947; KEGG R04300; MetaNetX MNXR94989

2. Agmatine deaminase, EC 3.5.3.12
   Agmatine + H2O -> N-Carbamoylputrescine + Ammonium  (cytosol)
   Rhea 18037, 18038; KEGG R01416; MetaNetX MNXR95529

3. N-carbamoylputrescine amidohydrolase
   N-Carbamoylputrescine + 2 H2O + H+ -> Bicarbonate + Ammonium + Putrescine  (cytosol)
   Genes: BGGIACJH_02388
   MetaNetX MNXR96483

4. Urea carboxylase, EC 6.3.4.6
   ATP + Bicarbonate + Urea <-> ADP + Allophanate + H+ + Phosphate  (cytosol)
   Genes: BGGIACJH_00096 or BGGIACJH_04872
   Rhea 20896, 20897; KEGG R00774; MetaNetX MNXR105149

5. Allophanate hydrolase, EC 3.5.1.54
   Allophanate + H2O + 3 H+ -> 2 CO2 + 2 Ammonium  (cytosol)
   Genes: BGGIACJH_00096 or BGGIACJH_04872 or BGGIACJH_04873 or (BGGIACJH_04872 and BGGIACJH_04873)
   Rhea 19029, 19030; KEGG R00005; MetaNetX MNXR95786

6. Allantoinase, EC 3.5.2.5
   Allantoin + H2O -> Allantoate + H+  (cytosol)
   Genes: BGGIACJH_00752
   Rhea 30819, 30820; MetaNetX MNXR95769

7. ANDO1
   Anthranilate + NADH + O2 + 2 H+ -> Catechol + CO2 + NAD+ + Ammonia  (cytosol)
   Genes: BGGIACJH_03426

8. ANDO2
   Anthranilate + NADPH + O2 + 2 H+ -> Catechol + CO2 + NADP+ + Ammonia  (cytosol)
   Genes: BGGIACJH_03426

9. Carbamate kinase, EC 2.7.2.2
   ATP + CO2 + Ammonium <-> ADP + Carbamoyl phosphate + 2 H+  (cytosol)
   Genes: BGGIACJH_01474 or BGGIACJH_02432
   Rhea 10152, 10153; KEGG R00150; MetaNetX MNXR96482

10. NADH:flavorubredoxin oxidoreductase, EC 1.7.1.14
   H+ + NADH + 2 Nitric oxide -> H2O + Nitrous oxide + NAD+  (cytosol)
   Genes: BGGIACJH_04345 or (BGGIACJH_04344 and BGGIACJH_04345)
   Rhea 29607, 29608; KEGG R02492; MetaNetX MNXR101954

11. Nitrous oxide reductase (nadh), EC 1.7.99.6
   H+ + Nitrous oxide + NADH -> H2O + Nitrogen + NAD+  (cytosol)
   Genes: BGGIACJH_03681
   MetaNetX MNXR101796

12. Nitric oxide dioxygenase, EC 1.14.12.17
   NADH + 2 Nitric oxide + 2 O2 -> H+ + NAD+ + 2 Nitrate  (cytosol)
   Genes: BGGIACJH_03928
   Rhea 19469, 19470; KEGG R05724; MetaNetX MNXR101996

13. Nitric oxide dioxygenase, EC 1.14.12.17
   NADPH + 2 Nitric oxide + 2 O2 -> H+ + NADP+ + 2 Nitrate  (cytosol)
   Genes: BGGIACJH_03928
   Rhea 19465, 19466; KEGG R05725; MetaNetX MNXR101997

14. Nitrite Reductase (NADPH), EC 1.7.1.4
   5 H+ + 3 NADPH + Nitrite -> 2 H2O + 3 NADP+ + Ammonium  (cytosol)
   Genes: BGGIACJH_01454
   Rhea 24632, 24633; KEGG R00789; MetaNetX MNXR102063

15. Phenethylamine oxidase, EC 1.4.3.21, 1.4.3.22, 1.4.3.4, 1.4.3.6
   H2O + O2 + Phenethylamine -> Hydrogen peroxide + Ammonium + Phenylacetaldehyde  (periplasm)
   Genes: BGGIACJH_00322
   Rhea 25265, 25266; KEGG R02613; MetaNetX MNXR102461

16. Tyramine:oxygen oxidoreductase(deaminating)(flavin-containing) (periplasm), EC 1.4.3.21, 1.4.3.22, 1.4.3.4, 1.4.9.2, 1.4.99.4
   H2O + O2 + Tyramine -> 4-Hydroxyphenylacetaldehyde + Hydrogen peroxide + Ammonium  (periplasm)
   Genes: BGGIACJH_00322
   Rhea 30591, 30592; KEGG R02382; MetaNetX MNXR104996

17. Ureidoglycolate hydrolase, EC 3.5.1.116, 3.5.3.19
   H2O + 2 H+ + (-)-Ureidoglycolate -> CO2 + Glyoxylate + 2 Ammonium  (cytosol)
   Genes: BGGIACJH_00742
   Rhea 19809, 19810; KEGG R00469; MetaNetX MNXR105091